Streptomycin biosynthesis in Coxiella burnetii
Subsystem of 777.26 (emmamglass/PATHGENN), a genome-scale metabolic model of Coxiella burnetii. It holds 5 reactions and 7 genes.
The model file names no subsystems; reactions are grouped by the subsystem or pathway that their identifiers have in BiGG, VMH, KEGG or MetaCyc, so a group may be only a fragment of its pathway.
Identifiers like cbs:COXBURSA331_A1280 are KEGG genes, often of other species, which seem to stand in for this genome's matching genes.

1. Myo-Inositol-1(Or 4)-Monophosphatase (rxn28001_c), EC 3.1.3.25
   Inositol 3-phosphate + H2O → Phosphate + L-Inositol  (cytosol)
   Genes: cbs:COXBURSA331_A1280

2. myo-Inositol:NAD+ 2-oxidoreductase (rxn00879_c), EC 1.1.1.18
   L-Inositol + NAD ⇌ 2-Inosose + NADH + H+  (cytosol)
   Genes: lmal:LM596_10890 or gog:C1280_01150

3. Dttp:Alpha-D-Glucose-1-Phosphate Thymidylyltransferase (rxn33715_c), EC 2.7.7.24
   TTP + Glucose-1-phosphate ⇌ dTDPglucose + PPi  (cytosol)
   Genes: cbs:COXBURSA331_A2035

4. dTDP-4-dehydro-6-deoxy-D-glucose 3,5-epimerase (rxn02000_c), EC 5.1.3.13
   dTDP-4-oxo-6-deoxy-D-glucose ⇌ dTDP-4-oxo-L-rhamnose  (cytosol)
   Genes: cbu:CBU_1838

5. ATP:streptomycin 6-phosphotransferase (rxn01593_c), EC 2.7.1.72
   Streptomycin + ATP ⇌ Streptomycin 6-phosphate + ADP + H+  (cytosol)
   Genes: cbs:COXBURSA331_A0514 or cbd:CBUD_1665

Genes: lmal:LM596_10890, gog:C1280_01150, cbs:COXBURSA331_A1280, cbs:COXBURSA331_A2035, cbu:CBU_1838, cbs:COXBURSA331_A0514, cbd:CBUD_1665